Alanine and aspartate metabolism in Staphylococcus aureus subsp aureus TW20
Subsystem of AGORA2 Staphylococcus aureus subsp aureus TW20, a genome-scale metabolic model of Staphylococcus aureus subsp aureus TW20, version 2.01. It holds 8 reactions and 8 genes.

1. L-alanine dehydrogenase (ALAD_L), EC 1.4.1.1
   L-alanine + H2O + NAD+ => H+ + NADH + Ammonium + Pyruvate  (cytosol)
   Genes: 663951.4.1538.peg or 663951.4.1821.peg

2. Alanine Racemase (ALAR), EC 5.1.1.1
   L-alanine <=> D-alanine  (cytosol)
   Genes: 663951.4.2345.peg

3. D-alanine--D-alanine ligase (EC 6.3.2.4) (ALAALA)
   2 D-alanine + ATP => ADP + D-Alanyl-D-alanine + H+ + phosphate  (cytosol)

4. Argininosuccinate Lyase (ARGSL), EC 4.3.2.1
   N(omega)-(L-Arginino)succinate <=> L-arginine + Fumarate  (cytosol)
   Genes: 663951.4.1019_26.peg or 663951.4.2038_25.peg

5. Argininosuccinate Synthase (ARGSS), EC 6.3.4.5
   L-aspartate + ATP + L-citrulline => AMP + N(omega)-(L-Arginino)succinate + H+ + Diphosphate  (cytosol)
   Genes: 663951.4.1020_23.peg

6. Asparagine Synthase (Glutamine-Hydrolysing) (ASNS1), EC 6.3.5.4
   L-aspartate + ATP + L-glutamine + H2O => AMP + L-asparagine + L-glutamate + H+ + Diphosphate  (cytosol)

7. L-Asparagine Amidohydrolase / Cyanoamino Acid Metabolism / Nitrogen Metabolism Ec:3.5.1.1 Ec:3.5.1.38 (r0127)
   L-asparagine + H2O => L-aspartate + Ammonium  (cytosol)
   Genes: 663951.4.1579_15.peg

8. Aspartate Transaminase (ASPTA), EC 2.6.1.1
   2-Oxoglutarate + L-aspartate <=> L-glutamate + Oxaloacetate  (cytosol)
   Genes: 663951.4.2068.peg

Genes: 663951.4.1538.peg, 663951.4.1821.peg, 663951.4.2345.peg, 663951.4.1019_26.peg, 663951.4.2038_25.peg, 663951.4.1020_23.peg, 663951.4.2068.peg, 663951.4.1579_15.peg